AGORA2 Pediococcus acidilactici DSM 20284: Glycolysis/gluconeogenesis
Organism: Pediococcus acidilactici DSM 20284
30 reactions and 37 genes.
Reactions are grouped by the subsystem they have in other AGORA2 strains.

1. 6-phospho-beta-glucosidase, EC 3.2.1.86
   H2O + Salicin 6-phosphate → 2-(Hydroxymethyl)phenol + D-Glucose 6-phosphate  (cytoplasm)
   Genes: 862514.3.peg.1217 or (862514.3.peg.1385 and 862514.3.peg.1386) or 862514.3.peg.1534 or 862514.3.peg.1831 or 862514.3.peg.39 or 862514.3.peg.470

2. alpha-D-Glucose 6-phosphate ketol-isomerase, EC 5.3.1.9
   D-Glucose 6-phosphate ⇌ beta-D-glucose 6-phosphate  (cytoplasm)
   Genes: 862514.3.peg.772

3. beta-D-Glucose 6-phosphate ketol-isomerase, EC 5.3.1.9
   beta-D-glucose 6-phosphate ⇌ D-Fructose 6-phosphate  (cytoplasm)
   Genes: 862514.3.peg.772

4. Phosphofructokinase, EC 2.7.1.11
   ATP + D-Fructose 6-phosphate → ADP + D-Fructose 1,6-bisphosphate + H+  (cytoplasm)
   Genes: 862514.3.504_22.peg

5. Fructose-Bisphosphate Aldolase, EC 4.1.2.13
   D-Fructose 1,6-bisphosphate ⇌ Dihydroxyacetone phosphate + Glyceraldehyde 3-phosphate  (cytoplasm)
   Genes: 862514.3.774_5.peg

6. Triose-Phosphate Isomerase, EC 5.3.1.1
   Dihydroxyacetone phosphate ⇌ Glyceraldehyde 3-phosphate  (cytoplasm)
   Genes: 862514.3.1649_45.peg

7. Glyceraldehyde-3-Phosphate Dehydrogenase, EC 1.2.1.12, 1.2.1.59
   Glyceraldehyde 3-phosphate + NAD+ + phosphate ⇌ 3-Phospho-D-glyceroyl phosphate + H+ + NADH  (cytoplasm)

8. Acylphosphatase, EC 3.6.1.7
   3-Phospho-D-glyceroyl phosphate + H2O → 3-Phospho-D-glycerate + H+ + phosphate  (cytoplasm)
   Genes: 862514.3.peg.163

9. Phosphoglycerate Kinase, EC 2.7.2.3
   3-Phospho-D-glycerate + ATP ⇌ 3-Phospho-D-glyceroyl phosphate + ADP  (cytoplasm)
   Genes: 862514.3.1650_30.peg

10. D-Glyceraldehyde-3-phosphate:NADP+ oxidoreductase(phosphorylating), EC 1.2.1.13, 1.2.1.59
   Glyceraldehyde 3-phosphate + NADP+ + phosphate ⇌ 3-Phospho-D-glyceroyl phosphate + H+ + NADPH  (cytoplasm)
   Genes: 862514.3.1271_12.peg

11. Phosphoglycerate Mutase, EC 5.4.2.1, 5.4.2.11, 5.4.2.12
   D-Glycerate 2-phosphate ⇌ 3-Phospho-D-glycerate  (cytoplasm)
   Genes: 862514.3.1143_33.peg or 862514.3.1711_33.peg or 862514.3.941_33.peg

12. Fructose-Bisphosphatase, EC 3.1.3.11
   D-Fructose 1,6-bisphosphate + H2O → D-Fructose 6-phosphate + phosphate  (cytoplasm)
   Genes: 862514.3.1417_9.peg

13. Glucose-6-Phosphate Isomerase, EC 5.3.1.9
   D-Glucose 6-phosphate ⇌ D-Fructose 6-phosphate  (cytoplasm)
   Genes: 862514.3.772_27.peg

14. Phosphoglucomutase, EC 5.4.2.2, 5.4.2.5, 5.4.2.8
   D-Glucose 1-phosphate ⇌ D-Glucose 6-phosphate  (cytoplasm)

15. Salicin 6 phosphate glucohydrolase, EC 3.2.1.86
   H2O + Salicin 6-phosphate → 2-(Hydroxymethyl)phenol + beta-D-glucose 6-phosphate  (cytoplasm)
   Genes: 862514.3.peg.1217 or (862514.3.peg.1385 and 862514.3.peg.1386) or 862514.3.peg.1534 or 862514.3.peg.1831 or 862514.3.peg.39 or 862514.3.peg.470

16. Arbutin 6-phosphate glucohydrolase, EC 3.2.1.86
   Arbutin 6-phosphate + H2O → D-Glucose 6-phosphate + Hydroquinone  (cytoplasm)
   Genes: 862514.3.peg.1217 or (862514.3.peg.1385 and 862514.3.peg.1386) or 862514.3.peg.1534 or 862514.3.peg.1831 or 862514.3.peg.39 or 862514.3.peg.470

17. Arbutin 6-phosphate glucohydrolase, EC 3.2.1.86
   Arbutin 6-phosphate + H2O → beta-D-glucose 6-phosphate + Hydroquinone  (cytoplasm)
   Genes: 862514.3.peg.1217 or (862514.3.peg.1385 and 862514.3.peg.1386) or 862514.3.peg.1534 or 862514.3.peg.1831 or 862514.3.peg.39 or 862514.3.peg.470

18. alcohol dehydrogenase (ethanol), EC 1.1.1.1, 1.1.1.71
   Ethanol + NAD+ ⇌ Acetaldehyde + H+ + NADH  (cytoplasm)
   Genes: 862514.3.peg.1592 or 862514.3.peg.65 or 862514.3.peg.967

19. 6-phospho-beta-glucosidase, EC 3.2.1.86
   6-Phospho-beta-D-glucosyl-(1,4)-D-glucose + H2O → D-Glucose 6-phosphate + D-glucose  (cytoplasm)
   Genes: 862514.3.peg.1217 or (862514.3.peg.1385 and 862514.3.peg.1386) or 862514.3.peg.1534 or 862514.3.peg.1831 or 862514.3.peg.39 or 862514.3.peg.470

20. aldose 1-epimerase (glucose), reversible, EC 5.1.3.3
   beta D-glucose ⇌ D-glucose  (cytoplasm)
   Genes: 862514.3.peg.1193 or 862514.3.peg.47 or 862514.3.peg.97

21. Hexokinase (D-Glucose:ATP), EC 2.7.1.1, 2.7.1.2
   ATP + D-glucose → ADP + D-Glucose 6-phosphate + H+  (cytoplasm)
   Genes: 862514.3.peg.178

22. Enolase, EC 4.2.1.11
   D-Glycerate 2-phosphate ⇌ H2O + Phosphoenolpyruvate  (cytoplasm)
   Genes: 862514.3.1144_3.peg or 862514.3.1648_3.peg

23. Pyruvate Kinase, EC 2.7.1.40
   ADP + H+ + Phosphoenolpyruvate → ATP + Pyruvate  (cytoplasm)
   Genes: 862514.3.503_36.peg

24. L-Lactate Dehydrogenase, EC 1.1.1.27
   L-lactate + NAD+ ⇌ H+ + NADH + Pyruvate  (cytoplasm)
   Genes: 862514.3.peg.1487 or 862514.3.peg.983

25. phosphoenolpyruvate synthase, EC 2.7.9.2
   ATP + H2O + Pyruvate → AMP + 2 H+ + Phosphoenolpyruvate + phosphate  (cytoplasm)
   Genes: 862514.3.peg.682

26. fructose-1-phosphate kinase, EC 2.7.1.56
   ATP + D-Fructose 1-phosphate → ADP + D-Fructose 1,6-bisphosphate + H+  (cytoplasm)
   Genes: 862514.3.peg.1415 or 862514.3.peg.599

27. ATPD-glucose 6-phosphotransferase, EC 2.7.1.1
   ATP + beta D-glucose → ADP + beta-D-glucose 6-phosphate + H+  (cytoplasm)
   Genes: 862514.3.peg.178

28. pyruvate dehydrogenase (dihydrolipoamide) reversible, EC 2.3.1.12
   S-Acetyldihydrolipoamide + CoA ⇌ Acetyl-CoA + dihydrolipoamide  (cytoplasm)
   Genes: 862514.3.peg.1212

29. pyruvate dehydrogenase (dihydrolipoamide dehydrogenase), EC 1.8.1.4
   dihydrolipoamide + NAD+ → H+ + lipoamide + NADH  (cytoplasm)
   Genes: 862514.3.peg.1211

30. Phosphofructokinase, EC 2.7.1.11
   ATP + D-Tagatose 6-phosphate → ADP + H+ + D-Tagatose 1,6-biphosphate  (cytoplasm)
   Genes: 862514.3.peg.1415 or 862514.3.peg.504 or 862514.3.peg.599